A KEGG organism pathway
Organism: Alteromonas mediterranea UM7 (Prokaryotes > Bacteria > other Gammaproteobacteria > Alteromonas)
Derived from the reference map by orthology, which does not show that the pathway is active here.

Reactions:
* O-1-Alk-1-enyl-2-acyl-sn-glycero-3-phosphoethanolamine => 1-(1-Alkenyl)-sn-glycero-3-phosphoethanolamine. O-1-Alk-1-enyl-2-acyl-sn-glycero-3-phosphoethanolamine + H2O <=> 1-(1-Alkenyl)-sn-glycero-3-phosphoethanolamine + Carboxylate (R07379, EC 3.1.1.4). Catalysed by phospholipase A1/A2: I635_13665; TAG lipase / steryl ester hydrolase / phospholipase A2 / LPA acyltransferase: I635_12875.
* O-1-Alk-1-enyl-2-acyl-sn-glycero-3-phosphoethanolamine => 2-Acyl-1-(1-alkenyl)-sn-glycero-3-phosphate. O-1-Alk-1-enyl-2-acyl-sn-glycero-3-phosphoethanolamine + H2O <=> 2-Acyl-1-(1-alkenyl)-sn-glycero-3-phosphate + Ethanolamine (R07385, EC 3.1.4.4). Catalysed by phospholipase D1/2: I635_16820.
* 1-Radyl-2-acyl-sn-glycero-3-phosphocholine => 1-Organyl-2-lyso-sn-glycero-3-phosphocholine. 1-Radyl-2-acyl-sn-glycero-3-phosphocholine + H2O <=> 1-Organyl-2-lyso-sn-glycero-3-phosphocholine + Carboxylate (R07387, EC 3.1.1.4). Catalysed by phospholipase A1/A2: I635_13665; TAG lipase / steryl ester hydrolase / phospholipase A2 / LPA acyltransferase: I635_12875.

Name of this pathway: Ether lipid metabolism - Alteromonas mediterranea UM7
KEGG pathway amai00565
Class: Metabolism > Lipid metabolism
